Water-water cycle in an organism or community that the file does not name (part 41 of 206)
Subsystem of Model Exported from COBRA Toolbox (emilpaulitz/PCM), a genome-scale metabolic model of an organism or community that the file does not name. It holds 4779 reactions and 70 genes.

955. photosystem II, EC 1.10.3.9
   2 H2O, water [chloroplast] + 4 H+, proton [chloroplast] + 4 Photon [chloroplast] + 2 Plastoquinone-9 [chloroplast] + 0.00847227 prot_G00024 [chloroplast] + 0.00585607 prot_G00137 [chloroplast] + 0.00852701 prot_G00232 [chloroplast] + 0.0043989 prot_G00284 [chloroplast] + 0.00411388 prot_G00503 [chloroplast] + 0.00354605 prot_G00579 [chloroplast] + 0.00334461 prot_G00816 [chloroplast] + 0.00747528 prot_G01199 [chloroplast] + 0.0106338 prot_G01365 [chloroplast] + 0.0118793 prot_G01575 [chloroplast] + 0.0266649 prot_G01698 [chloroplast] + 0.0170967 prot_G01717 [chloroplast] + 0.0033811 prot_G01765 [chloroplast] + 0.0144323 prot_P56761 [chloroplast] + 0.00342562 prot_P56779 [chloroplast] + 0.00150243 prot_P56781 [chloroplast] + 0.0025454 prot_P56782 [chloroplast] + 0.00239724 prot_P56790 [chloroplast] + 0.00163125 prot_P60129 [chloroplast] + 0.00139477 prot_P61839 [chloroplast] + 0.00161446 prot_P62095 [chloroplast] + 0.00152104 prot_P62100 [chloroplast] + 0.00138054 prot_P62109 [chloroplast] + 0.00172321 prot_P62113 [chloroplast] => O2, oxygen [chloroplast] + 4 H+, proton [thylakoidLumen] + 2 Plastoquinol-9 [chloroplast]
   Genes: ATTanz_1_CG10110 and ATTanz_1_CG10540 and ATTanz_1_CG11150 and ATTanz_1_CG11360 and ATTanz_1_1G15490 and ATTanz_1_1G42390 and ATTanz_1_1G59910 and ATTanz_1_1G70640 and ATTanz_1_2G14190 and ATTanz_1_2G29960 and ATTanz_1_3G30260 and ATTanz_1_4G14150 and ATTanz_1_5G66040 and AtCg00070 and AtCg00080 and AtCg00220 and AtCg00270 and AtCg00300 and AtCg00550 and AtCg00560 and AtCg00570 and AtCg00580 and AtCg00690 and AtCg00700

956. photosystem II, EC 1.10.3.9
   2 H2O, water [chloroplast] + 4 H+, proton [chloroplast] + 4 Photon [chloroplast] + 2 Plastoquinone-9 [chloroplast] + 0.00847227 prot_G00024 [chloroplast] + 0.00585607 prot_G00137 [chloroplast] + 0.00852701 prot_G00232 [chloroplast] + 0.0043989 prot_G00284 [chloroplast] + 0.00411388 prot_G00503 [chloroplast] + 0.00354605 prot_G00579 [chloroplast] + 0.00334461 prot_G00816 [chloroplast] + 0.00721216 prot_G01079 [chloroplast] + 0.0106338 prot_G01365 [chloroplast] + 0.0266649 prot_G01619 [chloroplast] + 0.0170967 prot_G01673 [chloroplast] + 0.0033811 prot_G01684 [chloroplast] + 0.0118793 prot_G01761 [chloroplast] + 0.0144323 prot_P56761 [chloroplast] + 0.00342562 prot_P56779 [chloroplast] + 0.00150243 prot_P56781 [chloroplast] + 0.0025454 prot_P56782 [chloroplast] + 0.00239724 prot_P56790 [chloroplast] + 0.00163125 prot_P60129 [chloroplast] + 0.00139477 prot_P61839 [chloroplast] + 0.00161446 prot_P62095 [chloroplast] + 0.00152104 prot_P62100 [chloroplast] + 0.00138054 prot_P62109 [chloroplast] + 0.00172321 prot_P62113 [chloroplast] => O2, oxygen [chloroplast] + 4 H+, proton [thylakoidLumen] + 2 Plastoquinol-9 [chloroplast]
   Genes: ATTanz_1_CG10500 and ATTanz_1_CG11250 and ATTanz_1_CG11570 and ATTanz_1_CG12230 and ATTanz_1_1G15490 and ATTanz_1_1G42390 and ATTanz_1_1G59910 and ATTanz_1_1G70640 and ATTanz_1_2G14190 and ATTanz_1_2G29960 and ATTanz_1_3G30260 and ATTanz_1_4G28350 and ATTanz_1_5G66040 and AtCg00070 and AtCg00080 and AtCg00220 and AtCg00270 and AtCg00300 and AtCg00550 and AtCg00560 and AtCg00570 and AtCg00580 and AtCg00690 and AtCg00700

957. photosystem II, EC 1.10.3.9
   2 H2O, water [chloroplast] + 4 H+, proton [chloroplast] + 4 Photon [chloroplast] + 2 Plastoquinone-9 [chloroplast] + 0.00847227 prot_G00024 [chloroplast] + 0.00585607 prot_G00137 [chloroplast] + 0.00852701 prot_G00232 [chloroplast] + 0.0043989 prot_G00284 [chloroplast] + 0.00411388 prot_G00503 [chloroplast] + 0.00354605 prot_G00579 [chloroplast] + 0.00334461 prot_G00816 [chloroplast] + 0.00721216 prot_G01079 [chloroplast] + 0.0106338 prot_G01365 [chloroplast] + 0.0162694 prot_G01576 [chloroplast] + 0.0033811 prot_G01664 [chloroplast] + 0.0118793 prot_G01761 [chloroplast] + 0.014829 prot_G01779 [chloroplast] + 0.0144323 prot_P56761 [chloroplast] + 0.00342562 prot_P56779 [chloroplast] + 0.00150243 prot_P56781 [chloroplast] + 0.0025454 prot_P56782 [chloroplast] + 0.00239724 prot_P56790 [chloroplast] + 0.00163125 prot_P60129 [chloroplast] + 0.00139477 prot_P61839 [chloroplast] + 0.00161446 prot_P62095 [chloroplast] + 0.00152104 prot_P62100 [chloroplast] + 0.00138054 prot_P62109 [chloroplast] + 0.00172321 prot_P62113 [chloroplast] => O2, oxygen [chloroplast] + 4 H+, proton [thylakoidLumen] + 2 Plastoquinol-9 [chloroplast]
   Genes: ATTanz_1_CG10430 and ATTanz_1_CG10730 and ATTanz_1_CG11260 and ATTanz_1_CG12230 and ATTanz_1_1G15490 and ATTanz_1_1G42390 and ATTanz_1_1G59910 and ATTanz_1_1G70640 and ATTanz_1_2G14190 and ATTanz_1_2G29960 and ATTanz_1_3G30260 and ATTanz_1_4G28350 and ATTanz_1_5G66040 and AtCg00070 and AtCg00080 and AtCg00220 and AtCg00270 and AtCg00300 and AtCg00550 and AtCg00560 and AtCg00570 and AtCg00580 and AtCg00690 and AtCg00700

958. photosystem II, EC 1.10.3.9
   2 H2O, water [chloroplast] + 4 H+, proton [chloroplast] + 4 Photon [chloroplast] + 2 Plastoquinone-9 [chloroplast] + 0.00847227 prot_G00024 [chloroplast] + 0.00585607 prot_G00137 [chloroplast] + 0.00852701 prot_G00232 [chloroplast] + 0.0043989 prot_G00284 [chloroplast] + 0.00411388 prot_G00503 [chloroplast] + 0.00354605 prot_G00579 [chloroplast] + 0.00334461 prot_G00816 [chloroplast] + 0.00747528 prot_G01199 [chloroplast] + 0.0106338 prot_G01365 [chloroplast] + 0.0106965 prot_G01588 [chloroplast] + 0.0266649 prot_G01619 [chloroplast] + 0.0033811 prot_G01636 [chloroplast] + 0.0170967 prot_G01673 [chloroplast] + 0.0144323 prot_P56761 [chloroplast] + 0.00342562 prot_P56779 [chloroplast] + 0.00150243 prot_P56781 [chloroplast] + 0.0025454 prot_P56782 [chloroplast] + 0.00239724 prot_P56790 [chloroplast] + 0.00163125 prot_P60129 [chloroplast] + 0.00139477 prot_P61839 [chloroplast] + 0.00161446 prot_P62095 [chloroplast] + 0.00152104 prot_P62100 [chloroplast] + 0.00138054 prot_P62109 [chloroplast] + 0.00172321 prot_P62113 [chloroplast] => O2, oxygen [chloroplast] + 4 H+, proton [thylakoidLumen] + 2 Plastoquinol-9 [chloroplast]
   Genes: ATTanz_1_CG10360 and ATTanz_1_CG10500 and ATTanz_1_CG11040 and ATTanz_1_CG11250 and ATTanz_1_1G15490 and ATTanz_1_1G42390 and ATTanz_1_1G59910 and ATTanz_1_1G70640 and ATTanz_1_2G14190 and ATTanz_1_2G29960 and ATTanz_1_3G30260 and ATTanz_1_4G14150 and ATTanz_1_5G66040 and AtCg00070 and AtCg00080 and AtCg00220 and AtCg00270 and AtCg00300 and AtCg00550 and AtCg00560 and AtCg00570 and AtCg00580 and AtCg00690 and AtCg00700

959. photosystem II, EC 1.10.3.9
   2 H2O, water [chloroplast] + 4 H+, proton [chloroplast] + 4 Photon [chloroplast] + 2 Plastoquinone-9 [chloroplast] + 0.00847227 prot_G00024 [chloroplast] + 0.00585607 prot_G00137 [chloroplast] + 0.00852701 prot_G00232 [chloroplast] + 0.0043989 prot_G00284 [chloroplast] + 0.00411388 prot_G00503 [chloroplast] + 0.00354605 prot_G00579 [chloroplast] + 0.00334461 prot_G00816 [chloroplast] + 0.00747528 prot_G01199 [chloroplast] + 0.0106338 prot_G01365 [chloroplast] + 0.0106965 prot_G01588 [chloroplast] + 0.0170967 prot_G01601 [chloroplast] + 0.0266649 prot_G01619 [chloroplast] + 0.0033811 prot_G01664 [chloroplast] + 0.0144323 prot_P56761 [chloroplast] + 0.00342562 prot_P56779 [chloroplast] + 0.00150243 prot_P56781 [chloroplast] + 0.0025454 prot_P56782 [chloroplast] + 0.00239724 prot_P56790 [chloroplast] + 0.00163125 prot_P60129 [chloroplast] + 0.00139477 prot_P61839 [chloroplast] + 0.00161446 prot_P62095 [chloroplast] + 0.00152104 prot_P62100 [chloroplast] + 0.00138054 prot_P62109 [chloroplast] + 0.00172321 prot_P62113 [chloroplast] => O2, oxygen [chloroplast] + 4 H+, proton [thylakoidLumen] + 2 Plastoquinol-9 [chloroplast]
   Genes: ATTanz_1_CG10360 and ATTanz_1_CG10500 and ATTanz_1_CG11030 and ATTanz_1_CG11260 and ATTanz_1_1G15490 and ATTanz_1_1G42390 and ATTanz_1_1G59910 and ATTanz_1_1G70640 and ATTanz_1_2G14190 and ATTanz_1_2G29960 and ATTanz_1_3G30260 and ATTanz_1_4G14150 and ATTanz_1_5G66040 and AtCg00070 and AtCg00080 and AtCg00220 and AtCg00270 and AtCg00300 and AtCg00550 and AtCg00560 and AtCg00570 and AtCg00580 and AtCg00690 and AtCg00700

960. photosystem II, EC 1.10.3.9
   2 H2O, water [chloroplast] + 4 H+, proton [chloroplast] + 4 Photon [chloroplast] + 2 Plastoquinone-9 [chloroplast] + 0.00847227 prot_G00024 [chloroplast] + 0.00585607 prot_G00137 [chloroplast] + 0.00852701 prot_G00232 [chloroplast] + 0.0043989 prot_G00284 [chloroplast] + 0.00411388 prot_G00503 [chloroplast] + 0.00354605 prot_G00579 [chloroplast] + 0.00334461 prot_G00816 [chloroplast] + 0.00747528 prot_G01199 [chloroplast] + 0.0106338 prot_G01365 [chloroplast] + 0.0033811 prot_G01568 [chloroplast] + 0.0106965 prot_G01588 [chloroplast] + 0.0266649 prot_G01619 [chloroplast] + 0.0167511 prot_G01767 [chloroplast] + 0.0144323 prot_P56761 [chloroplast] + 0.00342562 prot_P56779 [chloroplast] + 0.00150243 prot_P56781 [chloroplast] + 0.0025454 prot_P56782 [chloroplast] + 0.00239724 prot_P56790 [chloroplast] + 0.00163125 prot_P60129 [chloroplast] + 0.00139477 prot_P61839 [chloroplast] + 0.00161446 prot_P62095 [chloroplast] + 0.00152104 prot_P62100 [chloroplast] + 0.00138054 prot_P62109 [chloroplast] + 0.00172321 prot_P62113 [chloroplast] => O2, oxygen [chloroplast] + 4 H+, proton [thylakoidLumen] + 2 Plastoquinol-9 [chloroplast]
   Genes: ATTanz_1_CG10360 and ATTanz_1_CG10500 and ATTanz_1_CG10940 and ATTanz_1_CG11350 and ATTanz_1_1G15490 and ATTanz_1_1G42390 and ATTanz_1_1G59910 and ATTanz_1_1G70640 and ATTanz_1_2G14190 and ATTanz_1_2G29960 and ATTanz_1_3G30260 and ATTanz_1_4G14150 and ATTanz_1_5G66040 and AtCg00070 and AtCg00080 and AtCg00220 and AtCg00270 and AtCg00300 and AtCg00550 and AtCg00560 and AtCg00570 and AtCg00580 and AtCg00690 and AtCg00700

961. photosystem II, EC 1.10.3.9
   2 H2O, water [chloroplast] + 4 H+, proton [chloroplast] + 4 Photon [chloroplast] + 2 Plastoquinone-9 [chloroplast] + 0.00847227 prot_G00024 [chloroplast] + 0.00585607 prot_G00137 [chloroplast] + 0.00852701 prot_G00232 [chloroplast] + 0.0043989 prot_G00284 [chloroplast] + 0.00411388 prot_G00503 [chloroplast] + 0.00354605 prot_G00579 [chloroplast] + 0.00334461 prot_G00816 [chloroplast] + 0.00747528 prot_G01199 [chloroplast] + 0.0106338 prot_G01365 [chloroplast] + 0.0106965 prot_G01588 [chloroplast] + 0.0266649 prot_G01619 [chloroplast] + 0.0170967 prot_G01639 [chloroplast] + 0.0033811 prot_G01765 [chloroplast] + 0.0144323 prot_P56761 [chloroplast] + 0.00342562 prot_P56779 [chloroplast] + 0.00150243 prot_P56781 [chloroplast] + 0.0025454 prot_P56782 [chloroplast] + 0.00239724 prot_P56790 [chloroplast] + 0.00163125 prot_P60129 [chloroplast] + 0.00139477 prot_P61839 [chloroplast] + 0.00161446 prot_P62095 [chloroplast] + 0.00152104 prot_P62100 [chloroplast] + 0.00138054 prot_P62109 [chloroplast] + 0.00172321 prot_P62113 [chloroplast] => O2, oxygen [chloroplast] + 4 H+, proton [thylakoidLumen] + 2 Plastoquinol-9 [chloroplast]
   Genes: ATTanz_1_CG10360 and ATTanz_1_CG10500 and ATTanz_1_CG10930 and ATTanz_1_CG11360 and ATTanz_1_1G15490 and ATTanz_1_1G42390 and ATTanz_1_1G59910 and ATTanz_1_1G70640 and ATTanz_1_2G14190 and ATTanz_1_2G29960 and ATTanz_1_3G30260 and ATTanz_1_4G14150 and ATTanz_1_5G66040 and AtCg00070 and AtCg00080 and AtCg00220 and AtCg00270 and AtCg00300 and AtCg00550 and AtCg00560 and AtCg00570 and AtCg00580 and AtCg00690 and AtCg00700

962. photosystem II, EC 1.10.3.9
   2 H2O, water [chloroplast] + 4 H+, proton [chloroplast] + 4 Photon [chloroplast] + 2 Plastoquinone-9 [chloroplast] + 0.00847227 prot_G00024 [chloroplast] + 0.00585607 prot_G00137 [chloroplast] + 0.00852701 prot_G00232 [chloroplast] + 0.0043989 prot_G00284 [chloroplast] + 0.00411388 prot_G00503 [chloroplast] + 0.00354605 prot_G00579 [chloroplast] + 0.00334461 prot_G00816 [chloroplast] + 0.00747528 prot_G01199 [chloroplast] + 0.0106338 prot_G01365 [chloroplast] + 0.0118793 prot_G01589 [chloroplast] + 0.0266649 prot_G01698 [chloroplast] + 0.0170967 prot_G01717 [chloroplast] + 0.0033811 prot_G01740 [chloroplast] + 0.0144323 prot_P56761 [chloroplast] + 0.00342562 prot_P56779 [chloroplast] + 0.00150243 prot_P56781 [chloroplast] + 0.0025454 prot_P56782 [chloroplast] + 0.00239724 prot_P56790 [chloroplast] + 0.00163125 prot_P60129 [chloroplast] + 0.00139477 prot_P61839 [chloroplast] + 0.00161446 prot_P62095 [chloroplast] + 0.00152104 prot_P62100 [chloroplast] + 0.00138054 prot_P62109 [chloroplast] + 0.00172321 prot_P62113 [chloroplast] => O2, oxygen [chloroplast] + 4 H+, proton [thylakoidLumen] + 2 Plastoquinol-9 [chloroplast]
   Genes: ATTanz_1_CG10300 and ATTanz_1_CG10540 and ATTanz_1_CG11150 and ATTanz_1_CG11160 and ATTanz_1_1G15490 and ATTanz_1_1G42390 and ATTanz_1_1G59910 and ATTanz_1_1G70640 and ATTanz_1_2G14190 and ATTanz_1_2G29960 and ATTanz_1_3G30260 and ATTanz_1_4G14150 and ATTanz_1_5G66040 and AtCg00070 and AtCg00080 and AtCg00220 and AtCg00270 and AtCg00300 and AtCg00550 and AtCg00560 and AtCg00570 and AtCg00580 and AtCg00690 and AtCg00700

963. photosystem II, EC 1.10.3.9
   2 H2O, water [chloroplast] + 4 H+, proton [chloroplast] + 4 Photon [chloroplast] + 2 Plastoquinone-9 [chloroplast] + 0.00847227 prot_G00024 [chloroplast] + 0.00585607 prot_G00137 [chloroplast] + 0.00852701 prot_G00232 [chloroplast] + 0.0043989 prot_G00284 [chloroplast] + 0.00411388 prot_G00503 [chloroplast] + 0.00354605 prot_G00579 [chloroplast] + 0.00334461 prot_G00816 [chloroplast] + 0.00747528 prot_G01199 [chloroplast] + 0.0106338 prot_G01365 [chloroplast] + 0.0118793 prot_G01575 [chloroplast] + 0.0170967 prot_G01639 [chloroplast] + 0.0033811 prot_G01684 [chloroplast] + 0.0266649 prot_G01698 [chloroplast] + 0.0144323 prot_P56761 [chloroplast] + 0.00342562 prot_P56779 [chloroplast] + 0.00150243 prot_P56781 [chloroplast] + 0.0025454 prot_P56782 [chloroplast] + 0.00239724 prot_P56790 [chloroplast] + 0.00163125 prot_P60129 [chloroplast] + 0.00139477 prot_P61839 [chloroplast] + 0.00161446 prot_P62095 [chloroplast] + 0.00152104 prot_P62100 [chloroplast] + 0.00138054 prot_P62109 [chloroplast] + 0.00172321 prot_P62113 [chloroplast] => O2, oxygen [chloroplast] + 4 H+, proton [thylakoidLumen] + 2 Plastoquinol-9 [chloroplast]
   Genes: ATTanz_1_CG10110 and ATTanz_1_CG10540 and ATTanz_1_CG10930 and ATTanz_1_CG11570 and ATTanz_1_1G15490 and ATTanz_1_1G42390 and ATTanz_1_1G59910 and ATTanz_1_1G70640 and ATTanz_1_2G14190 and ATTanz_1_2G29960 and ATTanz_1_3G30260 and ATTanz_1_4G14150 and ATTanz_1_5G66040 and AtCg00070 and AtCg00080 and AtCg00220 and AtCg00270 and AtCg00300 and AtCg00550 and AtCg00560 and AtCg00570 and AtCg00580 and AtCg00690 and AtCg00700

964. photosystem II, EC 1.10.3.9
   2 H2O, water [chloroplast] + 4 H+, proton [chloroplast] + 4 Photon [chloroplast] + 2 Plastoquinone-9 [chloroplast] + 0.00847227 prot_G00024 [chloroplast] + 0.00585607 prot_G00137 [chloroplast] + 0.00852701 prot_G00232 [chloroplast] + 0.0043989 prot_G00284 [chloroplast] + 0.00411388 prot_G00503 [chloroplast] + 0.00354605 prot_G00579 [chloroplast] + 0.00334461 prot_G00816 [chloroplast] + 0.00747528 prot_G01199 [chloroplast] + 0.0106338 prot_G01365 [chloroplast] + 0.0118793 prot_G01575 [chloroplast] + 0.0033811 prot_G01664 [chloroplast] + 0.0167511 prot_G01767 [chloroplast] + 0.014829 prot_G01779 [chloroplast] + 0.0144323 prot_P56761 [chloroplast] + 0.00342562 prot_P56779 [chloroplast] + 0.00150243 prot_P56781 [chloroplast] + 0.0025454 prot_P56782 [chloroplast] + 0.00239724 prot_P56790 [chloroplast] + 0.00163125 prot_P60129 [chloroplast] + 0.00139477 prot_P61839 [chloroplast] + 0.00161446 prot_P62095 [chloroplast] + 0.00152104 prot_P62100 [chloroplast] + 0.00138054 prot_P62109 [chloroplast] + 0.00172321 prot_P62113 [chloroplast] => O2, oxygen [chloroplast] + 4 H+, proton [thylakoidLumen] + 2 Plastoquinol-9 [chloroplast]
   Genes: ATTanz_1_CG10110 and ATTanz_1_CG10430 and ATTanz_1_CG11260 and ATTanz_1_CG11350 and ATTanz_1_1G15490 and ATTanz_1_1G42390 and ATTanz_1_1G59910 and ATTanz_1_1G70640 and ATTanz_1_2G14190 and ATTanz_1_2G29960 and ATTanz_1_3G30260 and ATTanz_1_4G14150 and ATTanz_1_5G66040 and AtCg00070 and AtCg00080 and AtCg00220 and AtCg00270 and AtCg00300 and AtCg00550 and AtCg00560 and AtCg00570 and AtCg00580 and AtCg00690 and AtCg00700

965. photosystem II, EC 1.10.3.9
   2 H2O, water [chloroplast] + 4 H+, proton [chloroplast] + 4 Photon [chloroplast] + 2 Plastoquinone-9 [chloroplast] + 0.00847227 prot_G00024 [chloroplast] + 0.00585607 prot_G00137 [chloroplast] + 0.00852701 prot_G00232 [chloroplast] + 0.0043989 prot_G00284 [chloroplast] + 0.00411388 prot_G00503 [chloroplast] + 0.00354605 prot_G00579 [chloroplast] + 0.00334461 prot_G00816 [chloroplast] + 0.00747528 prot_G01199 [chloroplast] + 0.0106338 prot_G01365 [chloroplast] + 0.0118793 prot_G01575 [chloroplast] + 0.0170967 prot_G01673 [chloroplast] + 0.0033811 prot_G01765 [chloroplast] + 0.014829 prot_G01779 [chloroplast] + 0.0144323 prot_P56761 [chloroplast] + 0.00342562 prot_P56779 [chloroplast] + 0.00150243 prot_P56781 [chloroplast] + 0.0025454 prot_P56782 [chloroplast] + 0.00239724 prot_P56790 [chloroplast] + 0.00163125 prot_P60129 [chloroplast] + 0.00139477 prot_P61839 [chloroplast] + 0.00161446 prot_P62095 [chloroplast] + 0.00152104 prot_P62100 [chloroplast] + 0.00138054 prot_P62109 [chloroplast] + 0.00172321 prot_P62113 [chloroplast] => O2, oxygen [chloroplast] + 4 H+, proton [thylakoidLumen] + 2 Plastoquinol-9 [chloroplast]
   Genes: ATTanz_1_CG10110 and ATTanz_1_CG10430 and ATTanz_1_CG11250 and ATTanz_1_CG11360 and ATTanz_1_1G15490 and ATTanz_1_1G42390 and ATTanz_1_1G59910 and ATTanz_1_1G70640 and ATTanz_1_2G14190 and ATTanz_1_2G29960 and ATTanz_1_3G30260 and ATTanz_1_4G14150 and ATTanz_1_5G66040 and AtCg00070 and AtCg00080 and AtCg00220 and AtCg00270 and AtCg00300 and AtCg00550 and AtCg00560 and AtCg00570 and AtCg00580 and AtCg00690 and AtCg00700

966. photosystem II, EC 1.10.3.9
   2 H2O, water [chloroplast] + 4 H+, proton [chloroplast] + 4 Photon [chloroplast] + 2 Plastoquinone-9 [chloroplast] + 0.00847227 prot_G00024 [chloroplast] + 0.00585607 prot_G00137 [chloroplast] + 0.00852701 prot_G00232 [chloroplast] + 0.0043989 prot_G00284 [chloroplast] + 0.00411388 prot_G00503 [chloroplast] + 0.00354605 prot_G00579 [chloroplast] + 0.00334461 prot_G00816 [chloroplast] + 0.00747528 prot_G01199 [chloroplast] + 0.0106338 prot_G01365 [chloroplast] + 0.0118793 prot_G01575 [chloroplast] + 0.0170967 prot_G01731 [chloroplast] + 0.0033811 prot_G01740 [chloroplast] + 0.014829 prot_G01779 [chloroplast] + 0.0144323 prot_P56761 [chloroplast] + 0.00342562 prot_P56779 [chloroplast] + 0.00150243 prot_P56781 [chloroplast] + 0.0025454 prot_P56782 [chloroplast] + 0.00239724 prot_P56790 [chloroplast] + 0.00163125 prot_P60129 [chloroplast] + 0.00139477 prot_P61839 [chloroplast] + 0.00161446 prot_P62095 [chloroplast] + 0.00152104 prot_P62100 [chloroplast] + 0.00138054 prot_P62109 [chloroplast] + 0.00172321 prot_P62113 [chloroplast] => O2, oxygen [chloroplast] + 4 H+, proton [thylakoidLumen] + 2 Plastoquinol-9 [chloroplast]
   Genes: ATTanz_1_CG10110 and ATTanz_1_CG10430 and ATTanz_1_CG11160 and ATTanz_1_CG11450 and ATTanz_1_1G15490 and ATTanz_1_1G42390 and ATTanz_1_1G59910 and ATTanz_1_1G70640 and ATTanz_1_2G14190 and ATTanz_1_2G29960 and ATTanz_1_3G30260 and ATTanz_1_4G14150 and ATTanz_1_5G66040 and AtCg00070 and AtCg00080 and AtCg00220 and AtCg00270 and AtCg00300 and AtCg00550 and AtCg00560 and AtCg00570 and AtCg00580 and AtCg00690 and AtCg00700

967. photosystem II, EC 1.10.3.9
   2 H2O, water [chloroplast] + 4 H+, proton [chloroplast] + 4 Photon [chloroplast] + 2 Plastoquinone-9 [chloroplast] + 0.00847227 prot_G00024 [chloroplast] + 0.00585607 prot_G00137 [chloroplast] + 0.00852701 prot_G00232 [chloroplast] + 0.0043989 prot_G00284 [chloroplast] + 0.00411388 prot_G00503 [chloroplast] + 0.00354605 prot_G00579 [chloroplast] + 0.00334461 prot_G00816 [chloroplast] + 0.00747528 prot_G01199 [chloroplast] + 0.0106338 prot_G01365 [chloroplast] + 0.0118793 prot_G01575 [chloroplast] + 0.0170967 prot_G01717 [chloroplast] + 0.0033811 prot_G01722 [chloroplast] + 0.014829 prot_G01779 [chloroplast] + 0.0144323 prot_P56761 [chloroplast] + 0.00342562 prot_P56779 [chloroplast] + 0.00150243 prot_P56781 [chloroplast] + 0.0025454 prot_P56782 [chloroplast] + 0.00239724 prot_P56790 [chloroplast] + 0.00163125 prot_P60129 [chloroplast] + 0.00139477 prot_P61839 [chloroplast] + 0.00161446 prot_P62095 [chloroplast] + 0.00152104 prot_P62100 [chloroplast] + 0.00138054 prot_P62109 [chloroplast] + 0.00172321 prot_P62113 [chloroplast] => O2, oxygen [chloroplast] + 4 H+, proton [thylakoidLumen] + 2 Plastoquinol-9 [chloroplast]
   Genes: ATTanz_1_CG10110 and ATTanz_1_CG10430 and ATTanz_1_CG11150 and ATTanz_1_CG11460 and ATTanz_1_1G15490 and ATTanz_1_1G42390 and ATTanz_1_1G59910 and ATTanz_1_1G70640 and ATTanz_1_2G14190 and ATTanz_1_2G29960 and ATTanz_1_3G30260 and ATTanz_1_4G14150 and ATTanz_1_5G66040 and AtCg00070 and AtCg00080 and AtCg00220 and AtCg00270 and AtCg00300 and AtCg00550 and AtCg00560 and AtCg00570 and AtCg00580 and AtCg00690 and AtCg00700

968. photosystem II, EC 1.10.3.9
   2 H2O, water [chloroplast] + 4 H+, proton [chloroplast] + 4 Photon [chloroplast] + 2 Plastoquinone-9 [chloroplast] + 0.00847227 prot_G00024 [chloroplast] + 0.00585607 prot_G00137 [chloroplast] + 0.00852701 prot_G00232 [chloroplast] + 0.0043989 prot_G00284 [chloroplast] + 0.00411388 prot_G00503 [chloroplast] + 0.00354605 prot_G00579 [chloroplast] + 0.00334461 prot_G00816 [chloroplast] + 0.00721216 prot_G01079 [chloroplast] + 0.0106338 prot_G01365 [chloroplast] + 0.0033811 prot_G01568 [chloroplast] + 0.0170967 prot_G01639 [chloroplast] + 0.0266649 prot_G01698 [chloroplast] + 0.0118793 prot_G01761 [chloroplast] + 0.0144323 prot_P56761 [chloroplast] + 0.00342562 prot_P56779 [chloroplast] + 0.00150243 prot_P56781 [chloroplast] + 0.0025454 prot_P56782 [chloroplast] + 0.00239724 prot_P56790 [chloroplast] + 0.00163125 prot_P60129 [chloroplast] + 0.00139477 prot_P61839 [chloroplast] + 0.00161446 prot_P62095 [chloroplast] + 0.00152104 prot_P62100 [chloroplast] + 0.00138054 prot_P62109 [chloroplast] + 0.00172321 prot_P62113 [chloroplast] => O2, oxygen [chloroplast] + 4 H+, proton [thylakoidLumen] + 2 Plastoquinol-9 [chloroplast]
   Genes: ATTanz_1_CG10540 and ATTanz_1_CG10930 and ATTanz_1_CG10940 and ATTanz_1_CG12230 and ATTanz_1_1G15490 and ATTanz_1_1G42390 and ATTanz_1_1G59910 and ATTanz_1_1G70640 and ATTanz_1_2G14190 and ATTanz_1_2G29960 and ATTanz_1_3G30260 and ATTanz_1_4G28350 and ATTanz_1_5G66040 and AtCg00070 and AtCg00080 and AtCg00220 and AtCg00270 and AtCg00300 and AtCg00550 and AtCg00560 and AtCg00570 and AtCg00580 and AtCg00690 and AtCg00700

969. photosystem II, EC 1.10.3.9
   2 H2O, water [chloroplast] + 4 H+, proton [chloroplast] + 4 Photon [chloroplast] + 2 Plastoquinone-9 [chloroplast] + 0.00847227 prot_G00024 [chloroplast] + 0.00585607 prot_G00137 [chloroplast] + 0.00852701 prot_G00232 [chloroplast] + 0.0043989 prot_G00284 [chloroplast] + 0.00411388 prot_G00503 [chloroplast] + 0.00354605 prot_G00579 [chloroplast] + 0.00334461 prot_G00816 [chloroplast] + 0.00747528 prot_G01199 [chloroplast] + 0.0106338 prot_G01365 [chloroplast] + 0.0266649 prot_G01619 [chloroplast] + 0.0033811 prot_G01664 [chloroplast] + 0.0118793 prot_G01726 [chloroplast] + 0.0167511 prot_G01767 [chloroplast] + 0.0144323 prot_P56761 [chloroplast] + 0.00342562 prot_P56779 [chloroplast] + 0.00150243 prot_P56781 [chloroplast] + 0.0025454 prot_P56782 [chloroplast] + 0.00239724 prot_P56790 [chloroplast] + 0.00163125 prot_P60129 [chloroplast] + 0.00139477 prot_P61839 [chloroplast] + 0.00161446 prot_P62095 [chloroplast] + 0.00152104 prot_P62100 [chloroplast] + 0.00138054 prot_P62109 [chloroplast] + 0.00172321 prot_P62113 [chloroplast] => O2, oxygen [chloroplast] + 4 H+, proton [thylakoidLumen] + 2 Plastoquinol-9 [chloroplast]
   Genes: ATTanz_1_CG10040 and ATTanz_1_CG10500 and ATTanz_1_CG11260 and ATTanz_1_CG11350 and ATTanz_1_1G15490 and ATTanz_1_1G42390 and ATTanz_1_1G59910 and ATTanz_1_1G70640 and ATTanz_1_2G14190 and ATTanz_1_2G29960 and ATTanz_1_3G30260 and ATTanz_1_4G14150 and ATTanz_1_5G66040 and AtCg00070 and AtCg00080 and AtCg00220 and AtCg00270 and AtCg00300 and AtCg00550 and AtCg00560 and AtCg00570 and AtCg00580 and AtCg00690 and AtCg00700

970. photosystem II, EC 1.10.3.9
   2 H2O, water [chloroplast] + 4 H+, proton [chloroplast] + 4 Photon [chloroplast] + 2 Plastoquinone-9 [chloroplast] + 0.00847227 prot_G00024 [chloroplast] + 0.00585607 prot_G00137 [chloroplast] + 0.00852701 prot_G00232 [chloroplast] + 0.0043989 prot_G00284 [chloroplast] + 0.00411388 prot_G00503 [chloroplast] + 0.00354605 prot_G00579 [chloroplast] + 0.00334461 prot_G00816 [chloroplast] + 0.00747528 prot_G01199 [chloroplast] + 0.0106338 prot_G01365 [chloroplast] + 0.0266649 prot_G01619 [chloroplast] + 0.0170967 prot_G01673 [chloroplast] + 0.0118793 prot_G01726 [chloroplast] + 0.0033811 prot_G01765 [chloroplast] + 0.0144323 prot_P56761 [chloroplast] + 0.00342562 prot_P56779 [chloroplast] + 0.00150243 prot_P56781 [chloroplast] + 0.0025454 prot_P56782 [chloroplast] + 0.00239724 prot_P56790 [chloroplast] + 0.00163125 prot_P60129 [chloroplast] + 0.00139477 prot_P61839 [chloroplast] + 0.00161446 prot_P62095 [chloroplast] + 0.00152104 prot_P62100 [chloroplast] + 0.00138054 prot_P62109 [chloroplast] + 0.00172321 prot_P62113 [chloroplast] => O2, oxygen [chloroplast] + 4 H+, proton [thylakoidLumen] + 2 Plastoquinol-9 [chloroplast]
   Genes: ATTanz_1_CG10040 and ATTanz_1_CG10500 and ATTanz_1_CG11250 and ATTanz_1_CG11360 and ATTanz_1_1G15490 and ATTanz_1_1G42390 and ATTanz_1_1G59910 and ATTanz_1_1G70640 and ATTanz_1_2G14190 and ATTanz_1_2G29960 and ATTanz_1_3G30260 and ATTanz_1_4G14150 and ATTanz_1_5G66040 and AtCg00070 and AtCg00080 and AtCg00220 and AtCg00270 and AtCg00300 and AtCg00550 and AtCg00560 and AtCg00570 and AtCg00580 and AtCg00690 and AtCg00700

971. photosystem II, EC 1.10.3.9
   2 H2O, water [chloroplast] + 4 H+, proton [chloroplast] + 4 Photon [chloroplast] + 2 Plastoquinone-9 [chloroplast] + 0.00847227 prot_G00024 [chloroplast] + 0.00585607 prot_G00137 [chloroplast] + 0.00852701 prot_G00232 [chloroplast] + 0.0043989 prot_G00284 [chloroplast] + 0.00411388 prot_G00503 [chloroplast] + 0.00354605 prot_G00579 [chloroplast] + 0.00334461 prot_G00816 [chloroplast] + 0.00747528 prot_G01199 [chloroplast] + 0.0106338 prot_G01365 [chloroplast] + 0.0266649 prot_G01619 [chloroplast] + 0.0118793 prot_G01726 [chloroplast] + 0.0170967 prot_G01731 [chloroplast] + 0.0033811 prot_G01740 [chloroplast] + 0.0144323 prot_P56761 [chloroplast] + 0.00342562 prot_P56779 [chloroplast] + 0.00150243 prot_P56781 [chloroplast] + 0.0025454 prot_P56782 [chloroplast] + 0.00239724 prot_P56790 [chloroplast] + 0.00163125 prot_P60129 [chloroplast] + 0.00139477 prot_P61839 [chloroplast] + 0.00161446 prot_P62095 [chloroplast] + 0.00152104 prot_P62100 [chloroplast] + 0.00138054 prot_P62109 [chloroplast] + 0.00172321 prot_P62113 [chloroplast] => O2, oxygen [chloroplast] + 4 H+, proton [thylakoidLumen] + 2 Plastoquinol-9 [chloroplast]
   Genes: ATTanz_1_CG10040 and ATTanz_1_CG10500 and ATTanz_1_CG11160 and ATTanz_1_CG11450 and ATTanz_1_1G15490 and ATTanz_1_1G42390 and ATTanz_1_1G59910 and ATTanz_1_1G70640 and ATTanz_1_2G14190 and ATTanz_1_2G29960 and ATTanz_1_3G30260 and ATTanz_1_4G14150 and ATTanz_1_5G66040 and AtCg00070 and AtCg00080 and AtCg00220 and AtCg00270 and AtCg00300 and AtCg00550 and AtCg00560 and AtCg00570 and AtCg00580 and AtCg00690 and AtCg00700

972. photosystem II, EC 1.10.3.9
   2 H2O, water [chloroplast] + 4 H+, proton [chloroplast] + 4 Photon [chloroplast] + 2 Plastoquinone-9 [chloroplast] + 0.00847227 prot_G00024 [chloroplast] + 0.00585607 prot_G00137 [chloroplast] + 0.00852701 prot_G00232 [chloroplast] + 0.0043989 prot_G00284 [chloroplast] + 0.00411388 prot_G00503 [chloroplast] + 0.00354605 prot_G00579 [chloroplast] + 0.00334461 prot_G00816 [chloroplast] + 0.00747528 prot_G01199 [chloroplast] + 0.0106338 prot_G01365 [chloroplast] + 0.0266649 prot_G01619 [chloroplast] + 0.0170967 prot_G01717 [chloroplast] + 0.0033811 prot_G01722 [chloroplast] + 0.0118793 prot_G01726 [chloroplast] + 0.0144323 prot_P56761 [chloroplast] + 0.00342562 prot_P56779 [chloroplast] + 0.00150243 prot_P56781 [chloroplast] + 0.0025454 prot_P56782 [chloroplast] + 0.00239724 prot_P56790 [chloroplast] + 0.00163125 prot_P60129 [chloroplast] + 0.00139477 prot_P61839 [chloroplast] + 0.00161446 prot_P62095 [chloroplast] + 0.00152104 prot_P62100 [chloroplast] + 0.00138054 prot_P62109 [chloroplast] + 0.00172321 prot_P62113 [chloroplast] => O2, oxygen [chloroplast] + 4 H+, proton [thylakoidLumen] + 2 Plastoquinol-9 [chloroplast]
   Genes: ATTanz_1_CG10040 and ATTanz_1_CG10500 and ATTanz_1_CG11150 and ATTanz_1_CG11460 and ATTanz_1_1G15490 and ATTanz_1_1G42390 and ATTanz_1_1G59910 and ATTanz_1_1G70640 and ATTanz_1_2G14190 and ATTanz_1_2G29960 and ATTanz_1_3G30260 and ATTanz_1_4G14150 and ATTanz_1_5G66040 and AtCg00070 and AtCg00080 and AtCg00220 and AtCg00270 and AtCg00300 and AtCg00550 and AtCg00560 and AtCg00570 and AtCg00580 and AtCg00690 and AtCg00700

973. photosystem II, EC 1.10.3.9
   2 H2O, water [chloroplast] + 4 H+, proton [chloroplast] + 4 Photon [chloroplast] + 2 Plastoquinone-9 [chloroplast] + 0.00847227 prot_G00024 [chloroplast] + 0.00585607 prot_G00137 [chloroplast] + 0.00852701 prot_G00232 [chloroplast] + 0.0043989 prot_G00284 [chloroplast] + 0.00411388 prot_G00503 [chloroplast] + 0.00354605 prot_G00579 [chloroplast] + 0.00334461 prot_G00816 [chloroplast] + 0.00747528 prot_G01199 [chloroplast] + 0.0106338 prot_G01365 [chloroplast] + 0.0106965 prot_G01588 [chloroplast] + 0.0033811 prot_G01636 [chloroplast] + 0.0266649 prot_G01696 [chloroplast] + 0.0170967 prot_G01717 [chloroplast] + 0.0144323 prot_P56761 [chloroplast] + 0.00342562 prot_P56779 [chloroplast] + 0.00150243 prot_P56781 [chloroplast] + 0.0025454 prot_P56782 [chloroplast] + 0.00239724 prot_P56790 [chloroplast] + 0.00163125 prot_P60129 [chloroplast] + 0.00139477 prot_P61839 [chloroplast] + 0.00161446 prot_P62095 [chloroplast] + 0.00152104 prot_P62100 [chloroplast] + 0.00138054 prot_P62109 [chloroplast] + 0.00172321 prot_P62113 [chloroplast] => O2, oxygen [chloroplast] + 4 H+, proton [thylakoidLumen] + 2 Plastoquinol-9 [chloroplast]
   Genes: ATTanz_1_CG10360 and ATTanz_1_CG10590 and ATTanz_1_CG11040 and ATTanz_1_CG11150 and ATTanz_1_1G15490 and ATTanz_1_1G42390 and ATTanz_1_1G59910 and ATTanz_1_1G70640 and ATTanz_1_2G14190 and ATTanz_1_2G29960 and ATTanz_1_3G30260 and ATTanz_1_4G14150 and ATTanz_1_5G66040 and AtCg00070 and AtCg00080 and AtCg00220 and AtCg00270 and AtCg00300 and AtCg00550 and AtCg00560 and AtCg00570 and AtCg00580 and AtCg00690 and AtCg00700

974. photosystem II, EC 1.10.3.9
   2 H2O, water [chloroplast] + 4 H+, proton [chloroplast] + 4 Photon [chloroplast] + 2 Plastoquinone-9 [chloroplast] + 0.00847227 prot_G00024 [chloroplast] + 0.00585607 prot_G00137 [chloroplast] + 0.00852701 prot_G00232 [chloroplast] + 0.0043989 prot_G00284 [chloroplast] + 0.00411388 prot_G00503 [chloroplast] + 0.00354605 prot_G00579 [chloroplast] + 0.00334461 prot_G00816 [chloroplast] + 0.00747528 prot_G01199 [chloroplast] + 0.0106338 prot_G01365 [chloroplast] + 0.0106965 prot_G01588 [chloroplast] + 0.0170967 prot_G01601 [chloroplast] + 0.0266649 prot_G01696 [chloroplast] + 0.0033811 prot_G01740 [chloroplast] + 0.0144323 prot_P56761 [chloroplast] + 0.00342562 prot_P56779 [chloroplast] + 0.00150243 prot_P56781 [chloroplast] + 0.0025454 prot_P56782 [chloroplast] + 0.00239724 prot_P56790 [chloroplast] + 0.00163125 prot_P60129 [chloroplast] + 0.00139477 prot_P61839 [chloroplast] + 0.00161446 prot_P62095 [chloroplast] + 0.00152104 prot_P62100 [chloroplast] + 0.00138054 prot_P62109 [chloroplast] + 0.00172321 prot_P62113 [chloroplast] => O2, oxygen [chloroplast] + 4 H+, proton [thylakoidLumen] + 2 Plastoquinol-9 [chloroplast]
   Genes: ATTanz_1_CG10360 and ATTanz_1_CG10590 and ATTanz_1_CG11030 and ATTanz_1_CG11160 and ATTanz_1_1G15490 and ATTanz_1_1G42390 and ATTanz_1_1G59910 and ATTanz_1_1G70640 and ATTanz_1_2G14190 and ATTanz_1_2G29960 and ATTanz_1_3G30260 and ATTanz_1_4G14150 and ATTanz_1_5G66040 and AtCg00070 and AtCg00080 and AtCg00220 and AtCg00270 and AtCg00300 and AtCg00550 and AtCg00560 and AtCg00570 and AtCg00580 and AtCg00690 and AtCg00700

975. photosystem II, EC 1.10.3.9
   2 H2O, water [chloroplast] + 4 H+, proton [chloroplast] + 4 Photon [chloroplast] + 2 Plastoquinone-9 [chloroplast] + 0.00847227 prot_G00024 [chloroplast] + 0.00585607 prot_G00137 [chloroplast] + 0.00852701 prot_G00232 [chloroplast] + 0.0043989 prot_G00284 [chloroplast] + 0.00411388 prot_G00503 [chloroplast] + 0.00354605 prot_G00579 [chloroplast] + 0.00334461 prot_G00816 [chloroplast] + 0.00747528 prot_G01199 [chloroplast] + 0.0106338 prot_G01365 [chloroplast] + 0.0033811 prot_G01568 [chloroplast] + 0.0106965 prot_G01588 [chloroplast] + 0.0170967 prot_G01673 [chloroplast] + 0.0266649 prot_G01696 [chloroplast] + 0.0144323 prot_P56761 [chloroplast] + 0.00342562 prot_P56779 [chloroplast] + 0.00150243 prot_P56781 [chloroplast] + 0.0025454 prot_P56782 [chloroplast] + 0.00239724 prot_P56790 [chloroplast] + 0.00163125 prot_P60129 [chloroplast] + 0.00139477 prot_P61839 [chloroplast] + 0.00161446 prot_P62095 [chloroplast] + 0.00152104 prot_P62100 [chloroplast] + 0.00138054 prot_P62109 [chloroplast] + 0.00172321 prot_P62113 [chloroplast] => O2, oxygen [chloroplast] + 4 H+, proton [thylakoidLumen] + 2 Plastoquinol-9 [chloroplast]
   Genes: ATTanz_1_CG10360 and ATTanz_1_CG10590 and ATTanz_1_CG10940 and ATTanz_1_CG11250 and ATTanz_1_1G15490 and ATTanz_1_1G42390 and ATTanz_1_1G59910 and ATTanz_1_1G70640 and ATTanz_1_2G14190 and ATTanz_1_2G29960 and ATTanz_1_3G30260 and ATTanz_1_4G14150 and ATTanz_1_5G66040 and AtCg00070 and AtCg00080 and AtCg00220 and AtCg00270 and AtCg00300 and AtCg00550 and AtCg00560 and AtCg00570 and AtCg00580 and AtCg00690 and AtCg00700

976. photosystem II, EC 1.10.3.9
   2 H2O, water [chloroplast] + 4 H+, proton [chloroplast] + 4 Photon [chloroplast] + 2 Plastoquinone-9 [chloroplast] + 0.00847227 prot_G00024 [chloroplast] + 0.00585607 prot_G00137 [chloroplast] + 0.00852701 prot_G00232 [chloroplast] + 0.0043989 prot_G00284 [chloroplast] + 0.00411388 prot_G00503 [chloroplast] + 0.00354605 prot_G00579 [chloroplast] + 0.00334461 prot_G00816 [chloroplast] + 0.00747528 prot_G01199 [chloroplast] + 0.0106338 prot_G01365 [chloroplast] + 0.0106965 prot_G01588 [chloroplast] + 0.0170967 prot_G01639 [chloroplast] + 0.0033811 prot_G01664 [chloroplast] + 0.0266649 prot_G01696 [chloroplast] + 0.0144323 prot_P56761 [chloroplast] + 0.00342562 prot_P56779 [chloroplast] + 0.00150243 prot_P56781 [chloroplast] + 0.0025454 prot_P56782 [chloroplast] + 0.00239724 prot_P56790 [chloroplast] + 0.00163125 prot_P60129 [chloroplast] + 0.00139477 prot_P61839 [chloroplast] + 0.00161446 prot_P62095 [chloroplast] + 0.00152104 prot_P62100 [chloroplast] + 0.00138054 prot_P62109 [chloroplast] + 0.00172321 prot_P62113 [chloroplast] => O2, oxygen [chloroplast] + 4 H+, proton [thylakoidLumen] + 2 Plastoquinol-9 [chloroplast]
   Genes: ATTanz_1_CG10360 and ATTanz_1_CG10590 and ATTanz_1_CG10930 and ATTanz_1_CG11260 and ATTanz_1_1G15490 and ATTanz_1_1G42390 and ATTanz_1_1G59910 and ATTanz_1_1G70640 and ATTanz_1_2G14190 and ATTanz_1_2G29960 and ATTanz_1_3G30260 and ATTanz_1_4G14150 and ATTanz_1_5G66040 and AtCg00070 and AtCg00080 and AtCg00220 and AtCg00270 and AtCg00300 and AtCg00550 and AtCg00560 and AtCg00570 and AtCg00580 and AtCg00690 and AtCg00700

977. photosystem II, EC 1.10.3.9
   2 H2O, water [chloroplast] + 4 H+, proton [chloroplast] + 4 Photon [chloroplast] + 2 Plastoquinone-9 [chloroplast] + 0.00847227 prot_G00024 [chloroplast] + 0.00585607 prot_G00137 [chloroplast] + 0.00852701 prot_G00232 [chloroplast] + 0.0043989 prot_G00284 [chloroplast] + 0.00411388 prot_G00503 [chloroplast] + 0.00354605 prot_G00579 [chloroplast] + 0.00334461 prot_G00816 [chloroplast] + 0.00747528 prot_G01199 [chloroplast] + 0.0106338 prot_G01365 [chloroplast] + 0.0162694 prot_G01576 [chloroplast] + 0.0106965 prot_G01588 [chloroplast] + 0.0266649 prot_G01696 [chloroplast] + 0.0033811 prot_G01722 [chloroplast] + 0.0144323 prot_P56761 [chloroplast] + 0.00342562 prot_P56779 [chloroplast] + 0.00150243 prot_P56781 [chloroplast] + 0.0025454 prot_P56782 [chloroplast] + 0.00239724 prot_P56790 [chloroplast] + 0.00163125 prot_P60129 [chloroplast] + 0.00139477 prot_P61839 [chloroplast] + 0.00161446 prot_P62095 [chloroplast] + 0.00152104 prot_P62100 [chloroplast] + 0.00138054 prot_P62109 [chloroplast] + 0.00172321 prot_P62113 [chloroplast] => O2, oxygen [chloroplast] + 4 H+, proton [thylakoidLumen] + 2 Plastoquinol-9 [chloroplast]
   Genes: ATTanz_1_CG10360 and ATTanz_1_CG10590 and ATTanz_1_CG10730 and ATTanz_1_CG11460 and ATTanz_1_1G15490 and ATTanz_1_1G42390 and ATTanz_1_1G59910 and ATTanz_1_1G70640 and ATTanz_1_2G14190 and ATTanz_1_2G29960 and ATTanz_1_3G30260 and ATTanz_1_4G14150 and ATTanz_1_5G66040 and AtCg00070 and AtCg00080 and AtCg00220 and AtCg00270 and AtCg00300 and AtCg00550 and AtCg00560 and AtCg00570 and AtCg00580 and AtCg00690 and AtCg00700